# Metabolic pathways - Weissella tructae W-1 (part 1 of 3)
KEGG pathway wtr01100
Organism: Weissella tructae W-1 (Prokaryotes > Bacteria > Bacilli > Weissella)
The steps and any description are KEGG's general ones. This genome's genes are matched to them by orthology.
Only part of this genome's gene assignments is listed here.
Class: Pathway map

Fatty acid biosynthesis, elongation (module M00083, complete in this genome):
Step 1: Acetyl-[acyl-carrier protein] + Malonyl-[acyl-carrier protein] <=> Acetoacetyl-[acp]. Acetyl-[acyl-carrier protein] + Malonyl-[acyl-carrier protein] <=> Acetoacetyl-[acp] + CO2 + Acyl-carrier protein (R04355, EC 2.3.1.179). Catalysed by 3-oxoacyl-[acyl-carrier-protein] synthase II: fabF (KHQ32_03085).
Step 2: Acetoacetyl-[acp] <=> (3R)-3-Hydroxybutanoyl-[acyl-carrier protein]. (3R)-3-Hydroxybutanoyl-[acyl-carrier protein] + NADP+ <=> Acetoacetyl-[acp] + NADPH + H+ (R04533, EC 1.1.1.100). Catalysed by 3-oxoacyl-[acyl-carrier protein] reductase: fabG (KHQ32_03090).
Step 3: (3R)-3-Hydroxybutanoyl-[acyl-carrier protein] <=> But-2-enoyl-[acyl-carrier protein]. (3R)-3-Hydroxybutanoyl-[acyl-carrier protein] <=> But-2-enoyl-[acyl-carrier protein] + H2O (R04428, EC 4.2.1.59). Catalysed by 3-hydroxyacyl-[acyl-carrier-protein] dehydratase: fabZ (KHQ32_03075), fabZ (KHQ32_03120).
Step 4: But-2-enoyl-[acyl-carrier protein] <=> Butyryl-[acp]. Butyryl-[acp] + NAD+ <=> But-2-enoyl-[acyl-carrier protein] + NADH + H+ (R04429, EC 1.3.1.9). Catalysed by enoyl-[acyl-carrier protein] reductase II: KHQ32_03100.
Step 5: Butyryl-[acp] + Malonyl-[acyl-carrier protein] <=> 3-Oxohexanoyl-[acp]. Butyryl-[acp] + Malonyl-[acyl-carrier protein] <=> 3-Oxohexanoyl-[acp] + CO2 + Acyl-carrier protein (R04952, EC 2.3.1.179). Catalysed by 3-oxoacyl-[acyl-carrier-protein] synthase II: fabF.
Step 6: 3-Oxohexanoyl-[acp] <=> (3R)-3-Hydroxyhexanoyl-[acyl-carrier protein]. (3R)-3-Hydroxyhexanoyl-[acyl-carrier protein] + NADP+ <=> 3-Oxohexanoyl-[acp] + NADPH + H+ (R04953, EC 1.1.1.100). Catalysed by 3-oxoacyl-[acyl-carrier protein] reductase: fabG.
Step 7: (3R)-3-Hydroxyhexanoyl-[acyl-carrier protein] <=> trans-Hex-2-enoyl-[acp]. (3R)-3-Hydroxyhexanoyl-[acyl-carrier protein] <=> trans-Hex-2-enoyl-[acp] + H2O (R04954, EC 4.2.1.59). Catalysed by 3-hydroxyacyl-[acyl-carrier-protein] dehydratase: fabZ.
Step 8: trans-Hex-2-enoyl-[acp] <=> Hexanoyl-[acp]. Hexanoyl-[acp] + NAD+ <=> trans-Hex-2-enoyl-[acp] + NADH + H+ (R04955, EC 1.3.1.9). Catalysed by enoyl-[acyl-carrier protein] reductase II: KHQ32_03100.
Step 9: Hexanoyl-[acp] + Malonyl-[acyl-carrier protein] <=> 3-Oxooctanoyl-[acp]. Hexanoyl-[acp] + Malonyl-[acyl-carrier protein] <=> 3-Oxooctanoyl-[acp] + CO2 + Acyl-carrier protein (R04957, EC 2.3.1.179). Catalysed by 3-oxoacyl-[acyl-carrier-protein] synthase II: fabF.
Step 10: 3-Oxooctanoyl-[acp] <=> (3R)-3-Hydroxyoctanoyl-[acyl-carrier protein]. (3R)-3-Hydroxyoctanoyl-[acyl-carrier protein] + NADP+ <=> 3-Oxooctanoyl-[acp] + NADPH + H+ (R04536, EC 1.1.1.100). Catalysed by 3-oxoacyl-[acyl-carrier protein] reductase: fabG.
Step 11: (3R)-3-Hydroxyoctanoyl-[acyl-carrier protein] <=> trans-Oct-2-enoyl-[acp]. (3R)-3-Hydroxyoctanoyl-[acyl-carrier protein] <=> trans-Oct-2-enoyl-[acp] + H2O (R04537, EC 4.2.1.59). Catalysed by 3-hydroxyacyl-[acyl-carrier-protein] dehydratase: fabZ.
Step 12: trans-Oct-2-enoyl-[acp] <=> Octanoyl-[acp]. Octanoyl-[acp] + NAD+ <=> trans-Oct-2-enoyl-[acp] + NADH + H+ (R04958, EC 1.3.1.9). Catalysed by enoyl-[acyl-carrier protein] reductase II: KHQ32_03100.
Step 13: Octanoyl-[acp] + Malonyl-[acyl-carrier protein] <=> 3-Oxodecanoyl-[acp]. Octanoyl-[acp] + Malonyl-[acyl-carrier protein] <=> 3-Oxodecanoyl-[acp] + CO2 + Acyl-carrier protein (R04960, EC 2.3.1.179). Catalysed by 3-oxoacyl-[acyl-carrier-protein] synthase II: fabF.
Step 14: 3-Oxodecanoyl-[acp] <=> (3R)-3-Hydroxydecanoyl-[acyl-carrier protein]. (3R)-3-Hydroxydecanoyl-[acyl-carrier protein] + NADP+ <=> 3-Oxodecanoyl-[acp] + NADPH (R04534, EC 1.1.1.100). Catalysed by 3-oxoacyl-[acyl-carrier protein] reductase: fabG.
Step 15: (3R)-3-Hydroxydecanoyl-[acyl-carrier protein] <=> trans-Dec-2-enoyl-[acp]. (3R)-3-Hydroxydecanoyl-[acyl-carrier protein] <=> trans-Dec-2-enoyl-[acp] + H2O (R04535, EC 4.2.1.59). Catalysed by 3-hydroxyacyl-[acyl-carrier-protein] dehydratase: fabZ.
Step 16: trans-Dec-2-enoyl-[acp] <=> Decanoyl-[acp]. Decanoyl-[acp] + NAD+ <=> trans-Dec-2-enoyl-[acp] + NADH + H+ (R04961, EC 1.3.1.9). Catalysed by enoyl-[acyl-carrier protein] reductase II: KHQ32_03100.
Step 17: Decanoyl-[acp] + Malonyl-[acyl-carrier protein] <=> 3-Oxododecanoyl-[acp]. Decanoyl-[acp] + Malonyl-[acyl-carrier protein] <=> 3-Oxododecanoyl-[acp] + CO2 + Acyl-carrier protein (R04963, EC 2.3.1.179). Catalysed by 3-oxoacyl-[acyl-carrier-protein] synthase II: fabF.
Step 18: 3-Oxododecanoyl-[acp] <=> (3R)-3-Hydroxydodecanoyl-[acyl-carrier protein]. (3R)-3-Hydroxydodecanoyl-[acyl-carrier protein] + NADP+ <=> 3-Oxododecanoyl-[acp] + NADPH + H+ (R04964, EC 1.1.1.100). Catalysed by 3-oxoacyl-[acyl-carrier protein] reductase: fabG.
Step 19: (3R)-3-Hydroxydodecanoyl-[acyl-carrier protein] <=> trans-Dodec-2-enoyl-[acp]. (3R)-3-Hydroxydodecanoyl-[acyl-carrier protein] <=> trans-Dodec-2-enoyl-[acp] + H2O (R04965, EC 4.2.1.59). Catalysed by 3-hydroxyacyl-[acyl-carrier-protein] dehydratase: fabZ.
Step 20: trans-Dodec-2-enoyl-[acp] <=> Dodecanoyl-[acyl-carrier protein]. Dodecanoyl-[acyl-carrier protein] + NAD+ <=> trans-Dodec-2-enoyl-[acp] + NADH + H+ (R04724, EC 1.3.1.9). Catalysed by enoyl-[acyl-carrier protein] reductase II: KHQ32_03100.
Step 21: Dodecanoyl-[acyl-carrier protein] + Malonyl-[acyl-carrier protein] <=> 3-Oxotetradecanoyl-[acp]. Dodecanoyl-[acyl-carrier protein] + Malonyl-[acyl-carrier protein] <=> 3-Oxotetradecanoyl-[acp] + CO2 + Acyl-carrier protein (R04726, EC 2.3.1.179). Catalysed by 3-oxoacyl-[acyl-carrier-protein] synthase II: fabF.
Step 22: 3-Oxotetradecanoyl-[acp] <=> (3R)-3-Hydroxytetradecanoyl-[acyl-carrier protein]. (3R)-3-Hydroxytetradecanoyl-[acyl-carrier protein] + NADP+ <=> 3-Oxotetradecanoyl-[acp] + NADPH + H+ (R04566, EC 1.1.1.100). Catalysed by 3-oxoacyl-[acyl-carrier protein] reductase: fabG.
Step 23: (3R)-3-Hydroxytetradecanoyl-[acyl-carrier protein] <=> trans-Tetradec-2-enoyl-[acp]. (3R)-3-Hydroxytetradecanoyl-[acyl-carrier protein] <=> trans-Tetradec-2-enoyl-[acp] + H2O (R04568, EC 4.2.1.59). Catalysed by 3-hydroxyacyl-[acyl-carrier-protein] dehydratase: fabZ.
Step 24: trans-Tetradec-2-enoyl-[acp] <=> Tetradecanoyl-[acp]. Tetradecanoyl-[acp] + NAD+ <=> trans-Tetradec-2-enoyl-[acp] + NADH + H+ (R04966, EC 1.3.1.9). Catalysed by enoyl-[acyl-carrier protein] reductase II: KHQ32_03100.
Step 25: Tetradecanoyl-[acp] + Malonyl-[acyl-carrier protein] <=> 3-Oxohexadecanoyl-[acp]. Tetradecanoyl-[acp] + Malonyl-[acyl-carrier protein] <=> 3-Oxohexadecanoyl-[acp] + CO2 + Acyl-carrier protein (R04968, EC 2.3.1.179). Catalysed by 3-oxoacyl-[acyl-carrier-protein] synthase II: fabF.
Step 26: 3-Oxohexadecanoyl-[acp] <=> (3R)-3-Hydroxypalmitoyl-[acyl-carrier protein]. (3R)-3-Hydroxypalmitoyl-[acyl-carrier protein] + NADP+ <=> 3-Oxohexadecanoyl-[acp] + NADPH + H+ (R04543, EC 1.1.1.100). Catalysed by 3-oxoacyl-[acyl-carrier protein] reductase: fabG.
Step 27: (3R)-3-Hydroxypalmitoyl-[acyl-carrier protein] <=> trans-Hexadec-2-enoyl-[acp]. (3R)-3-Hydroxypalmitoyl-[acyl-carrier protein] <=> trans-Hexadec-2-enoyl-[acp] + H2O (R04544, EC 4.2.1.59). Catalysed by 3-hydroxyacyl-[acyl-carrier-protein] dehydratase: fabZ.
Step 28: trans-Hexadec-2-enoyl-[acp] <=> Hexadecanoyl-[acp]. Hexadecanoyl-[acp] + NAD+ <=> trans-Hexadec-2-enoyl-[acp] + NADH + H+ (R04969, EC 1.3.1.9). Catalysed by enoyl-[acyl-carrier protein] reductase II: KHQ32_03100.

De novo purine biosynthesis, PRPP + glutamine => IMP (module M00048, complete in this genome):
Step 1: 5-Phospho-alpha-D-ribose 1-diphosphate + L-Glutamine <=> 5-Phosphoribosylamine. 5-Phosphoribosylamine + Diphosphate + L-Glutamate <=> L-Glutamine + 5-Phospho-alpha-D-ribose 1-diphosphate + H2O (R01072, EC 2.4.2.14). Catalysed by amidophosphoribosyltransferase: KHQ32_03660.
Step 2: 5-Phosphoribosylamine <=> 5'-Phosphoribosylglycinamide. ATP + 5-Phosphoribosylamine + Glycine <=> ADP + Orthophosphate + 5'-Phosphoribosylglycinamide (R04144, EC 6.3.4.13). Catalysed by phosphoribosylamine---glycine ligase: purD (KHQ32_03640).
Step 3: 5'-Phosphoribosylglycinamide <=> 5'-Phosphoribosyl-N-formylglycinamide. 10-Formyltetrahydrofolate + 5'-Phosphoribosylglycinamide <=> Tetrahydrofolate + 5'-Phosphoribosyl-N-formylglycinamide (R04325, EC 2.1.2.2). Catalysed by phosphoribosylglycinamide formyltransferase 1: KHQ32_03650.
Step 4: 5'-Phosphoribosyl-N-formylglycinamide <=> 2-(Formamido)-N1-(5'-phosphoribosyl)acetamidine. ATP + 5'-Phosphoribosyl-N-formylglycinamide + L-Glutamine + H2O <=> ADP + Orthophosphate + 2-(Formamido)-N1-(5'-phosphoribosyl)acetamidine + L-Glutamate (R04463, EC 6.3.5.3). Catalysed by phosphoribosylformylglycinamidine synthase subunit PurS: purS (KHQ32_03675); phosphoribosylformylglycinamidine synthase subunit PurQ / glutaminase: purQ (KHQ32_03670); phosphoribosylformylglycinamidine synthase subunit PurL: purL (KHQ32_03665).
Step 5: 2-(Formamido)-N1-(5'-phosphoribosyl)acetamidine <=> Aminoimidazole ribotide. ATP + 2-(Formamido)-N1-(5'-phosphoribosyl)acetamidine <=> ADP + Orthophosphate + Aminoimidazole ribotide (R04208, EC 6.3.3.1). Catalysed by phosphoribosylformylglycinamidine cyclo-ligase: purM (KHQ32_03655).
Step 6: Aminoimidazole ribotide <=> 5-Carboxyamino-1-(5-phospho-D-ribosyl)imidazole. ATP + Aminoimidazole ribotide + HCO3- <=> ADP + Orthophosphate + 5-Carboxyamino-1-(5-phospho-D-ribosyl)imidazole (R07404, EC 6.3.4.18). Catalysed by 5-(carboxyamino)imidazole ribonucleotide synthase: KHQ32_01505, purK (KHQ32_03685).
Step 7: 5-Carboxyamino-1-(5-phospho-D-ribosyl)imidazole <=> 1-(5-Phospho-D-ribosyl)-5-amino-4-imidazolecarboxylate (R07405, EC 5.4.99.18). Catalysed by 5-(carboxyamino)imidazole ribonucleotide mutase: purE (KHQ32_03690).
Step 8: 1-(5-Phospho-D-ribosyl)-5-amino-4-imidazolecarboxylate <=> 1-(5'-Phosphoribosyl)-5-amino-4-(N-succinocarboxamide)-imidazole. ATP + 1-(5-Phospho-D-ribosyl)-5-amino-4-imidazolecarboxylate + L-Aspartate <=> ADP + Orthophosphate + 1-(5'-Phosphoribosyl)-5-amino-4-(N-succinocarboxamide)-imidazole (R04591, EC 6.3.2.6). Catalysed by phosphoribosylaminoimidazole-succinocarboxamide synthase: KHQ32_03680.
Step 9: 1-(5'-Phosphoribosyl)-5-amino-4-(N-succinocarboxamide)-imidazole <=> 1-(5'-Phosphoribosyl)-5-amino-4-imidazolecarboxamide. 1-(5'-Phosphoribosyl)-5-amino-4-(N-succinocarboxamide)-imidazole <=> Fumarate + 1-(5'-Phosphoribosyl)-5-amino-4-imidazolecarboxamide (R04559, EC 4.3.2.2). Catalysed by adenylosuccinate lyase: purB (KHQ32_04840).
Step 10: 1-(5'-Phosphoribosyl)-5-amino-4-imidazolecarboxamide <=> 1-(5'-Phosphoribosyl)-5-formamido-4-imidazolecarboxamide. 10-Formyltetrahydrofolate + 1-(5'-Phosphoribosyl)-5-amino-4-imidazolecarboxamide <=> Tetrahydrofolate + 1-(5'-Phosphoribosyl)-5-formamido-4-imidazolecarboxamide (R04560, EC 2.1.2.3). Catalysed by phosphoribosylaminoimidazolecarboxamide formyltransferase / IMP cyclohydrolase: purH (KHQ32_03645).
Step 11: 1-(5'-Phosphoribosyl)-5-formamido-4-imidazolecarboxamide <=> IMP. IMP + H2O <=> 1-(5'-Phosphoribosyl)-5-formamido-4-imidazolecarboxamide (R01127, EC 3.5.4.10). Catalysed by phosphoribosylaminoimidazolecarboxamide formyltransferase / IMP cyclohydrolase: purH.

Deoxyribonucleotide biosynthesis, ADP/GDP/CDP/UDP => dATP/dGTP/dCTP/dUTP (module M00053, complete in this genome):
Step 1: ADP <=> dADP. dADP + Thioredoxin disulfide + H2O <=> Thioredoxin + ADP (R02017, EC 1.17.4.1). Catalysed by ribonucleoside-diphosphate reductase alpha chain: nrdE (KHQ32_01565); ribonucleoside-diphosphate reductase beta chain: nrdF (KHQ32_01570).
Step 2: dADP <=> dATP. ATP + dADP <=> ADP + dATP (R01137, EC 2.7.4.6). Catalysed by nucleoside-diphosphate kinase: ndk (KHQ32_03455).
Step 3: New starting compound: GDP <=> dGDP. dGDP + Thioredoxin disulfide + H2O <=> GDP + Thioredoxin (R02019, EC 1.17.4.1). Catalysed by ribonucleoside-diphosphate reductase alpha chain: nrdE; ribonucleoside-diphosphate reductase beta chain: nrdF.
Step 4: dGDP <=> dGTP. ATP + dGDP <=> ADP + dGTP (R01857, EC 2.7.4.6). Catalysed by nucleoside-diphosphate kinase: ndk.
Step 5: New starting compound: CDP <=> dCDP. dCDP + Thioredoxin disulfide + H2O <=> Thioredoxin + CDP (R02024, EC 1.17.4.1). Catalysed by ribonucleoside-diphosphate reductase alpha chain: nrdE; ribonucleoside-diphosphate reductase beta chain: nrdF.
Step 6: dCDP <=> dCTP. ATP + dCDP <=> ADP + dCTP (R02326, EC 2.7.4.6). Catalysed by nucleoside-diphosphate kinase: ndk.
Step 7: New starting compound: UDP <=> dUDP. dUDP + Thioredoxin disulfide + H2O <=> Thioredoxin + UDP (R02018, EC 1.17.4.1). Catalysed by ribonucleoside-diphosphate reductase alpha chain: nrdE; ribonucleoside-diphosphate reductase beta chain: nrdF.
Step 8: dUDP <=> dUTP. ATP + dUDP <=> ADP + dUTP (R02331, EC 2.7.4.6). Catalysed by nucleoside-diphosphate kinase: ndk.

UDP-MurNAc biosynthesis, Fru-6P => UDP-MurNAc (module M00995, complete in this genome):
Step 1: D-Fructose 6-phosphate <=> D-Glucosamine 6-phosphate. L-Glutamine + D-Fructose 6-phosphate <=> L-Glutamate + D-Glucosamine 6-phosphate (R00768, EC 2.6.1.16). Catalysed by glutamine---fructose-6-phosphate transaminase (isomerizing): glmS (KHQ32_04010).
Step 2: D-Glucosamine 6-phosphate <=> alpha-D-Glucosamine 1-phosphate. alpha-D-Glucosamine 1-phosphate <=> D-Glucosamine 6-phosphate (R02060, EC 5.4.2.10). Catalysed by phosphoglucosamine mutase: KHQ32_01175.
Step 3: alpha-D-Glucosamine 1-phosphate <=> N-Acetyl-alpha-D-glucosamine 1-phosphate. Acetyl-CoA + alpha-D-Glucosamine 1-phosphate <=> CoA + N-Acetyl-alpha-D-glucosamine 1-phosphate (R05332, EC 2.3.1.157). Catalysed by bifunctional UDP-N-acetylglucosamine pyrophosphorylase / glucosamine-1-phosphate N-acetyltransferase: glmU (KHQ32_00310).
Step 4: N-Acetyl-alpha-D-glucosamine 1-phosphate <=> UDP-N-acetyl-alpha-D-glucosamine. UTP + N-Acetyl-alpha-D-glucosamine 1-phosphate <=> Diphosphate + UDP-N-acetyl-alpha-D-glucosamine (R00416, EC 2.7.7.23). Catalysed by bifunctional UDP-N-acetylglucosamine pyrophosphorylase / glucosamine-1-phosphate N-acetyltransferase: glmU.
Step 5: UDP-N-acetyl-alpha-D-glucosamine <=> UDP-N-acetyl-3-(1-carboxyvinyl)-D-glucosamine. Phosphoenolpyruvate + UDP-N-acetyl-alpha-D-glucosamine <=> UDP-N-acetyl-3-(1-carboxyvinyl)-D-glucosamine + Orthophosphate (R00660, EC 2.5.1.7). Catalysed by UDP-N-acetylglucosamine 1-carboxyvinyltransferase: KHQ32_00405.
Step 6: UDP-N-acetyl-3-(1-carboxyvinyl)-D-glucosamine <=> UDP-N-acetylmuramate. UDP-N-acetylmuramate + NAD+ <=> UDP-N-acetyl-3-(1-carboxyvinyl)-D-glucosamine + NADH + H+ (R03191, EC 1.3.1.98). Catalysed by UDP-N-acetylmuramate dehydrogenase: murB (KHQ32_01160). Alternatively: UDP-N-acetylmuramate + NADP+ <=> UDP-N-acetyl-3-(1-carboxyvinyl)-D-glucosamine + NADPH + H+ (R03192, EC 1.3.1.98). Catalysed by UDP-N-acetylmuramate dehydrogenase: murB.

Glycolysis, core module involving three-carbon compounds (module M00002, complete in this genome):
Step 1: Glycerone phosphate <=> D-Glyceraldehyde 3-phosphate. D-Glyceraldehyde 3-phosphate <=> Glycerone phosphate (R01015, EC 5.3.1.1). Catalysed by triosephosphate isomerase (TIM): tpiA (KHQ32_01100), tpiA (KHQ32_03940).
Step 2: D-Glyceraldehyde 3-phosphate <=> 3-Phospho-D-glyceroyl phosphate. D-Glyceraldehyde 3-phosphate + Orthophosphate + NAD+ <=> 3-Phospho-D-glyceroyl phosphate + NADH + H+ (R01061, EC 1.2.1.12). Catalysed by glyceraldehyde 3-phosphate dehydrogenase (phosphorylating): gap (KHQ32_04900).
Step 3: 3-Phospho-D-glyceroyl phosphate <=> 3-Phospho-D-glycerate. ATP + 3-Phospho-D-glycerate <=> ADP + 3-Phospho-D-glyceroyl phosphate (R01512, EC 2.7.2.3). Catalysed by phosphoglycerate kinase: KHQ32_04895.
Step 4: 3-Phospho-D-glycerate <=> 2-Phospho-D-glycerate. 2-Phospho-D-glycerate <=> 3-Phospho-D-glycerate (R01518, EC 5.4.2.11). Catalysed by 2,3-bisphosphoglycerate-dependent phosphoglycerate mutase: gpmA (KHQ32_00570).
Step 5: 2-Phospho-D-glycerate <=> Phosphoenolpyruvate. 2-Phospho-D-glycerate <=> Phosphoenolpyruvate + H2O (R00658, EC 4.2.1.11). Catalysed by enolase 1/2/3: eno (KHQ32_01105).
Step 6: Phosphoenolpyruvate <=> Pyruvate. ATP + Pyruvate <=> ADP + Phosphoenolpyruvate (R00200, EC 2.7.1.40). Catalysed by pyruvate kinase: pyk (KHQ32_01675).

Pyrimidine deoxyribonucleotide biosynthesis, UDP => dTTP (module M00938, complete in this genome):
Step 1: UDP <=> dUDP. Reaction R02018 (nrdE, nrdF), as in step 7 of module M00053.
Step 2: dUDP <=> dUTP. Reaction R02331 (ndk), as in step 8 of module M00053.
Step 3: dUTP <=> dUMP. dUTP + H2O <=> dUMP + Diphosphate (R02100, EC 3.6.1.23). Catalysed by dUTP diphosphatase: KHQ32_05670.
Step 4: dUMP <=> dTMP. dUMP + 5,10-Methylenetetrahydrofolate <=> Dihydrofolate + dTMP (R02101, EC 2.1.1.45). Catalysed by thymidylate synthase: KHQ32_01290.
Step 5: dTMP <=> dTDP. ATP + dTMP <=> ADP + dTDP (R02094, EC 2.7.4.9). Catalysed by dTMP kinase: tmk (KHQ32_06150).
Step 6: dTDP <=> dTTP. ATP + dTDP <=> ADP + dTTP (R02093, EC 2.7.4.6). Catalysed by nucleoside-diphosphate kinase: ndk.

Guanine ribonucleotide biosynthesis, IMP => GDP,GTP (module M00050, complete in this genome):
Step 1: IMP <=> Xanthosine 5'-phosphate. IMP + NAD+ + H2O <=> Xanthosine 5'-phosphate + NADH + H+ (R01130, EC 1.1.1.205). Catalysed by IMP dehydrogenase: KHQ32_02220.
Step 2: Xanthosine 5'-phosphate <=> GMP. ATP + Xanthosine 5'-phosphate + Ammonia <=> AMP + Diphosphate + GMP (R01230, EC 6.3.5.2). Catalysed by GMP synthase (glutamine-hydrolysing): guaA (KHQ32_06910). Alternatively: ATP + Xanthosine 5'-phosphate + L-Glutamine + H2O <=> AMP + Diphosphate + GMP + L-Glutamate (R01231, EC 6.3.5.2). Catalysed by GMP synthase (glutamine-hydrolysing): guaA.
Step 3: GMP <=> GDP. ATP + GMP <=> ADP + GDP (R00332, EC 2.7.4.8). Catalysed by guanylate kinase: KHQ32_00460, gmk (KHQ32_05065).
Step 4: GDP <=> GTP. ATP + GDP <=> ADP + GTP (R00330, EC 2.7.4.6). Catalysed by nucleoside-diphosphate kinase: ndk.

Pyrimidine ribonucleotide biosynthesis, UMP => UDP/UTP,CDP/CTP (module M00052, complete in this genome):
Step 1: UMP <=> UDP. ATP + UMP <=> ADP + UDP (R00158, EC 2.7.4.22). Catalysed by uridylate kinase: pyrH (KHQ32_04035).
Step 2: UDP <=> UTP. ATP + UDP <=> ADP + UTP (R00156, EC 2.7.4.6). Catalysed by nucleoside-diphosphate kinase: ndk.
Step 3: UTP <=> CTP. ATP + UTP + Ammonia <=> ADP + Orthophosphate + CTP (R00571, EC 6.3.4.2). Catalysed by CTP synthase: KHQ32_00400. Alternatively: ATP + UTP + L-Glutamine + H2O <=> ADP + Orthophosphate + CTP + L-Glutamate (R00573, EC 6.3.4.2). Catalysed by CTP synthase: KHQ32_00400.
Step 4: CTP <=> CDP. ATP + CDP <=> ADP + CTP (R00570, EC 2.7.4.6). Catalysed by nucleoside-diphosphate kinase: ndk.

Pentose phosphate pathway, oxidative phase, glucose-6P => ribulose-5P (module M00006, complete in this genome):
Step 1: beta-D-Glucose 6-phosphate <=> D-Glucono-1,5-lactone 6-phosphate. beta-D-Glucose 6-phosphate + NADP+ <=> D-Glucono-1,5-lactone 6-phosphate + NADPH + H+ (R02736, EC 1.1.1.363, 1.1.1.49). Catalysed by glucose-6-phosphate 1-dehydrogenase: KHQ32_00295. Alternatively: beta-D-Glucose 6-phosphate + NAD+ <=> D-Glucono-1,5-lactone 6-phosphate + NADH + H+ (R10907, EC 1.1.1.363). Catalysed by glucose-6-phosphate 1-dehydrogenase: KHQ32_00295.
Step 2: D-Glucono-1,5-lactone 6-phosphate <=> 6-Phospho-D-gluconate. D-Glucono-1,5-lactone 6-phosphate + H2O <=> 6-Phospho-D-gluconate (R02035, EC 3.1.1.31). Catalysed by 6-phosphogluconolactonase: KHQ32_02165.
Step 3: 6-Phospho-D-gluconate <=> D-Ribulose 5-phosphate. 6-Phospho-D-gluconate + NADP+ <=> D-Ribulose 5-phosphate + CO2 + NADPH + H+ (R01528, EC 1.1.1.44). Catalysed by 6-phosphogluconate dehydrogenase: gnd (KHQ32_00110), gndA (KHQ32_00145). Alternatively: 6-Phospho-D-gluconate + NAD+ <=> D-Ribulose 5-phosphate + CO2 + NADH + H+ (R10221, EC 1.1.1.343). Catalysed by 6-phosphogluconate dehydrogenase: gnd, gndA.

Coenzyme A biosynthesis, pantothenate => CoA (module M00120, complete in this genome):
Step 1: Pantothenate <=> D-4'-Phosphopantothenate. ATP + Pantothenate <=> ADP + D-4'-Phosphopantothenate (R03018, EC 2.7.1.33). Catalysed by type I pantothenate kinase: coaA (KHQ32_04470).
Step 2: D-4'-Phosphopantothenate <=> (R)-4'-Phosphopantothenoyl-L-cysteine. CTP + D-4'-Phosphopantothenate + L-Cysteine <=> CMP + Diphosphate + (R)-4'-Phosphopantothenoyl-L-cysteine (R04231, EC 6.3.2.5). Catalysed by phosphopantothenoylcysteine decarboxylase / phosphopantothenate---cysteine ligase: coaBC (KHQ32_02060).
Step 3: (R)-4'-Phosphopantothenoyl-L-cysteine <=> Pantetheine 4'-phosphate. (R)-4'-Phosphopantothenoyl-L-cysteine <=> Pantetheine 4'-phosphate + CO2 (R03269, EC 4.1.1.36). Catalysed by phosphopantothenoylcysteine decarboxylase / phosphopantothenate---cysteine ligase: coaBC.
Step 4: Pantetheine 4'-phosphate <=> Dephospho-CoA. ATP + Pantetheine 4'-phosphate <=> Diphosphate + Dephospho-CoA (R03035, EC 2.7.7.3). Catalysed by pantetheine-phosphate adenylyltransferase: coaD (KHQ32_02695).
Step 5: Dephospho-CoA <=> CoA. ATP + Dephospho-CoA <=> ADP + CoA (R00130, EC 2.7.1.24). Catalysed by dephospho-CoA kinase: coaE (KHQ32_02780).

Adenine ribonucleotide biosynthesis, IMP => ADP,ATP (module M00049, complete in this genome):
Step 1: IMP <=> N6-(1,2-Dicarboxyethyl)-AMP. GTP + IMP + L-Aspartate <=> GDP + Orthophosphate + N6-(1,2-Dicarboxyethyl)-AMP (R01135, EC 6.3.4.4). Catalysed by adenylosuccinate synthase: KHQ32_00675.
Step 2: N6-(1,2-Dicarboxyethyl)-AMP <=> AMP. N6-(1,2-Dicarboxyethyl)-AMP <=> Fumarate + AMP (R01083, EC 4.3.2.2). Catalysed by adenylosuccinate lyase: purB.
Step 3: AMP <=> ADP. ATP + AMP <=> 2 ADP (R00127, EC 2.7.4.3). Catalysed by adenylate kinase: KHQ32_05990.
Step 4: ADP <=> ATP. ATP + NDP <=> ADP + Nucleoside triphosphate (R00331, EC 2.7.4.6). Catalysed by nucleoside-diphosphate kinase: ndk.

C1-unit interconversion, prokaryotes (module M00140, complete in this genome):
Step 1: Tetrahydrofolate <=> 5,10-Methylenetetrahydrofolate. 5,10-Methylenetetrahydrofolate + Glycine + H2O <=> Tetrahydrofolate + L-Serine (R00945, EC 2.1.2.1). Catalysed by glycine hydroxymethyltransferase: KHQ32_06340.
Step 2: 5,10-Methylenetetrahydrofolate <=> 5,10-Methenyltetrahydrofolate. 5,10-Methylenetetrahydrofolate + NADP+ <=> 5,10-Methenyltetrahydrofolate + NADPH (R01220, EC 1.5.1.5). Catalysed by methylenetetrahydrofolate dehydrogenase (NADP+) / methenyltetrahydrofolate cyclohydrolase: KHQ32_05100.
Step 3: 5,10-Methenyltetrahydrofolate <=> 10-Formyltetrahydrofolate. 5,10-Methenyltetrahydrofolate + H2O <=> 10-Formyltetrahydrofolate + H+ (R01655, EC 3.5.4.9). Catalysed by methylenetetrahydrofolate dehydrogenase (NADP+) / methenyltetrahydrofolate cyclohydrolase: KHQ32_05100.
Step 4: 10-Formyltetrahydrofolate <=> Tetrahydrofolate. Tetrahydrofolate + Formate + ATP <=> ADP + Orthophosphate + 10-Formyltetrahydrofolate (R00943, EC 6.3.4.3). Catalysed by formate--tetrahydrofolate ligase: KHQ32_01645, KHQ32_03635.

Fatty acid biosynthesis, initiation (module M00082, complete in this genome):
Step 1: Acetyl-CoA <=> Malonyl-CoA. ATP + Acetyl-CoA + HCO3- <=> ADP + Orthophosphate + Malonyl-CoA (R00742, EC 6.4.1.2). Catalysed by acetyl-CoA carboxylase, biotin carboxylase subunit: KHQ32_03070; acetyl-CoA carboxylase carboxyl transferase subunit alpha: KHQ32_03060; acetyl-CoA carboxylase carboxyl transferase subunit beta: KHQ32_03065; acetyl-CoA carboxylase biotin carboxyl carrier protein: KHQ32_03080.
Step 2: Malonyl-CoA <=> Malonyl-[acyl-carrier protein]. Malonyl-CoA + Acyl-carrier protein <=> CoA + Malonyl-[acyl-carrier protein] (R01626, EC 2.3.1.39). Catalysed by [acyl-carrier-protein] S-malonyltransferase: KHQ32_03095.
Step 3: From the substrate of step 1: Acetyl-CoA <=> Acetyl-[acyl-carrier protein]. Reaction R01624.
Step 4: Acetyl-[acyl-carrier protein] + Malonyl-[acyl-carrier protein] <=> Acetoacetyl-[acp]. Reaction R04355 (fabF), as in step 1 of module M00083.
Alternative to steps 3-4: Acetyl-CoA + Malonyl-[acyl-carrier protein] <=> Acetoacetyl-[acp]. Acetyl-CoA + Malonyl-[acyl-carrier protein] <=> Acetoacetyl-[acp] + CoA + CO2 (R10707, EC 2.3.1.180). Catalysed by 3-oxoacyl-[acyl-carrier-protein] synthase III: KHQ32_03110.

Thiamine salvage pathway, HMP/HET => TMP (module M00899, complete in this genome):
Step 1: 5-(2-Hydroxyethyl)-4-methylthiazole <=> 4-Methyl-5-(2-phosphooxyethyl)thiazole. ATP + 5-(2-Hydroxyethyl)-4-methylthiazole <=> ADP + 4-Methyl-5-(2-phosphooxyethyl)thiazole (R04448, EC 2.7.1.50). Catalysed by hydroxyethylthiazole kinase: thiM (KHQ32_03170).
Step 2: New starting compound: 4-Amino-5-hydroxymethyl-2-methylpyrimidine <=> 4-Amino-2-methyl-5-(phosphooxymethyl)pyrimidine. ATP + 4-Amino-5-hydroxymethyl-2-methylpyrimidine <=> ADP + 4-Amino-2-methyl-5-(phosphooxymethyl)pyrimidine (R03471, EC 2.7.1.49). Catalysed by hydroxymethylpyrimidine/phosphomethylpyrimidine kinase: thiD (KHQ32_03165).
Step 3: 4-Amino-2-methyl-5-(phosphooxymethyl)pyrimidine <=> 4-Amino-5-hydroxymethyl-2-methylpyrimidine diphosphate. ATP + 4-Amino-2-methyl-5-(phosphooxymethyl)pyrimidine <=> ADP + 4-Amino-5-hydroxymethyl-2-methylpyrimidine diphosphate (R04509, EC 2.7.4.7). Catalysed by hydroxymethylpyrimidine/phosphomethylpyrimidine kinase: thiD.
Step 4: 4-Amino-5-hydroxymethyl-2-methylpyrimidine diphosphate + 4-Methyl-5-(2-phosphooxyethyl)thiazole <=> Thiamin monophosphate. 4-Amino-5-hydroxymethyl-2-methylpyrimidine diphosphate + 4-Methyl-5-(2-phosphooxyethyl)thiazole <=> Diphosphate + Thiamin monophosphate (R03223, EC 2.5.1.3). Catalysed by thiamine-phosphate pyrophosphorylase: thiE (KHQ32_03160).

C10-C20 isoprenoid biosynthesis, bacteria (module M00364, complete in this genome):
Step 1: Dimethylallyl diphosphate + Isopentenyl diphosphate <=> Geranyl diphosphate. Dimethylallyl diphosphate + Isopentenyl diphosphate <=> Diphosphate + Geranyl diphosphate (R01658, EC 2.5.1.1). Catalysed by geranylgeranyl diphosphate synthase, type II: KHQ32_05085.
Step 2: Geranyl diphosphate + Isopentenyl diphosphate <=> trans,trans-Farnesyl diphosphate. Geranyl diphosphate + Isopentenyl diphosphate <=> Diphosphate + trans,trans-Farnesyl diphosphate (R02003, EC 2.5.1.10). Catalysed by geranylgeranyl diphosphate synthase, type II: KHQ32_05085.
Step 3: trans,trans-Farnesyl diphosphate + Isopentenyl diphosphate <=> Geranylgeranyl diphosphate. trans,trans-Farnesyl diphosphate + Isopentenyl diphosphate <=> Diphosphate + Geranylgeranyl diphosphate (R02061, EC 2.5.1.29). Catalysed by geranylgeranyl diphosphate synthase, type II: KHQ32_05085.

UDP-Glc biosynthesis, Glc => UDP-Glc (module M00549, complete in this genome):
Step 1: alpha-D-Glucose <=> alpha-D-Glucose 6-phosphate. ATP + alpha-D-Glucose <=> ADP + alpha-D-Glucose 6-phosphate (R01786, EC 2.7.1.2). Catalysed by glucokinase: KHQ32_05570.
Step 2: alpha-D-Glucose 6-phosphate <=> D-Glucose 1-phosphate. D-Glucose 1-phosphate <=> alpha-D-Glucose 6-phosphate (R00959, EC 5.4.2.2). Catalysed by phosphoglucomutase: KHQ32_04830.
Step 3: D-Glucose 1-phosphate <=> UDP-glucose. UTP + D-Glucose 1-phosphate <=> Diphosphate + UDP-glucose (R00289, EC 2.7.7.9). Catalysed by UTP--glucose-1-phosphate uridylyltransferase: galU (KHQ32_01075).

Phosphate acetyltransferase-acetate kinase pathway, acetyl-CoA => acetate (module M00579, complete in this genome):
Step 1: Acetyl-CoA <=> Acetyl phosphate. Acetyl-CoA + Orthophosphate <=> CoA + Acetyl phosphate (R00230, EC 2.3.1.8). Catalysed by phosphate acetyltransferase: pta (KHQ32_01140).
Step 2: Acetyl phosphate <=> Acetate. ATP + Acetate <=> ADP + Acetyl phosphate (R00315, EC 2.7.2.1). Catalysed by acetate kinase: KHQ32_03795.

UDP-Galf biosynthesis, UDP-Glc => UDP-Galf (module M01004, complete in this genome):
Step 1: UDP-glucose <=> UDP-alpha-D-galactose (R00291, EC 5.1.3.2). Catalysed by UDP-glucose 4-epimerase: galE (KHQ32_06125).
Step 2: UDP-alpha-D-galactose <=> UDP-alpha-D-galactofuranose (R00505, EC 5.4.99.9). Catalysed by UDP-galactopyranose mutase: glf (KHQ32_04835).

Pentose phosphate pathway (Pentose phosphate cycle) (module M00004, partly present):
Step 1: beta-D-Glucose 6-phosphate <=> D-Glucono-1,5-lactone 6-phosphate. Reaction R02736 (KHQ32_00295), as in step 1 of module M00006. Alternatively: Reaction R10907 (KHQ32_00295), as in step 1 of module M00006.
Step 2: D-Glucono-1,5-lactone 6-phosphate <=> 6-Phospho-D-gluconate. Reaction R02035 (KHQ32_02165), as in step 2 of module M00006.
Step 3: 6-Phospho-D-gluconate <=> D-Ribulose 5-phosphate. Reaction R01528 (gnd, gndA), as in step 3 of module M00006. Alternatively: Reaction R10221 (gnd, gndA), as in step 3 of module M00006.
Step 4: D-Ribulose 5-phosphate <=> D-Xylulose 5-phosphate (R01529, EC 5.1.3.1). Catalysed by ribulose-phosphate 3-epimerase: KHQ32_01855.
Step 5: From the product of step 3: D-Ribulose 5-phosphate <=> D-Ribose 5-phosphate. D-Ribose 5-phosphate <=> D-Ribulose 5-phosphate (R01056, EC 5.3.1.6). Catalysed by ribose 5-phosphate isomerase A: rpiA (KHQ32_06385).
Step 6: D-Ribose 5-phosphate + D-Xylulose 5-phosphate <=> Sedoheptulose 7-phosphate + D-Glyceraldehyde 3-phosphate. Reaction R01641.
Step 7: Sedoheptulose 7-phosphate + D-Glyceraldehyde 3-phosphate <=> D-Erythrose 4-phosphate + D-Fructose 6-phosphate. Reaction R08575.
Step 8: D-Erythrose 4-phosphate + D-Xylulose 5-phosphate <=> D-Fructose 6-phosphate + D-Glyceraldehyde 3-phosphate. Reaction R01067.
Step 9: D-Fructose 6-phosphate <=> alpha-D-Glucose 6-phosphate. alpha-D-Glucose 6-phosphate <=> D-Fructose 6-phosphate (R13199, EC 5.3.1.9). Catalysed by glucose-6-phosphate isomerase: KHQ32_00980.
Step 10: alpha-D-Glucose 6-phosphate <=> beta-D-Glucose 6-phosphate (R02739, EC 5.3.1.9). Catalysed by glucose-6-phosphate isomerase: KHQ32_00980.

Menaquinone biosynthesis, chorismate (+ polyprenyl-PP) => menaquinol (module M00116, partly present):
Step 1: Chorismate <=> Isochorismate (R01717, EC 5.4.4.2). Catalysed by menaquinone-specific isochorismate synthase: KHQ32_05390.
Step 2: Isochorismate <=> 2-Succinyl-5-enolpyruvyl-6-hydroxy-3-cyclohexene-1-carboxylate. Isochorismate + 2-Oxoglutarate <=> 2-Succinyl-5-enolpyruvyl-6-hydroxy-3-cyclohexene-1-carboxylate + CO2 (R08165, EC 2.2.1.9). Catalysed by 2-succinyl-5-enolpyruvyl-6-hydroxy-3-cyclohexene-1-carboxylate synthase: menD (KHQ32_05385).
Step 3: 2-Succinyl-5-enolpyruvyl-6-hydroxy-3-cyclohexene-1-carboxylate <=> (1R,6R)-6-Hydroxy-2-succinylcyclohexa-2,4-diene-1-carboxylate. 2-Succinyl-5-enolpyruvyl-6-hydroxy-3-cyclohexene-1-carboxylate <=> (1R,6R)-6-Hydroxy-2-succinylcyclohexa-2,4-diene-1-carboxylate + Pyruvate (R08166, EC 4.2.99.20). Catalysed by 2-succinyl-6-hydroxy-2,4-cyclohexadiene-1-carboxylate synthase: menH (KHQ32_05380).
